De Novo Triacylglycerol Biosynthesis TG(22:0/18:0/22:5(7Z,10Z,13Z,16Z,19Z)) (SMP0169427, PW171096)

Organism: Rattus norvegicus
Category: Metabolite Pathway / Metabolic
Propagated by homology from SMP0019564

Description:
A triglyceride (TG, triacylglycerol, TAG, or triacylglyceride) is an ester derived from glycerol and three fatty acids. Triglycerides are the main constituents of body fat in humans and other animals, as well as vegetable fat. They are also present in the blood to enable the bidirectional transference of adipose fat and blood glucose from the liver, and are a major component of human skin oils. (Wikipedia) De novo biosynthesis of triglycerides is also known as the phosphatidic acid pathway, and it is mainly associated with the liver and adipose tissue. All membrane-localized enzymes are coloured dark green in the image. First, dihydroxyacetone phosphate (or glycerone phosphate) from glycolysis is used by the cytosolic enzyme glycerol-3-phosphate dehydrogenase [NAD(+)] to synthesize sn-glycerol 3-phosphate. Second, the mitochondrial outer membrane enzyme glycerol-3-phosphate acyltransferase esterifies an acyl-group to the sn-1 position of sn-glycerol 3-phosphate to form 1-acyl-sn-glycerol 3-phosphate (lysophosphatidic acid or LPA). The next three steps are localized to the endoplasmic reticulum membrane. The enzyme 1-acyl-sn-glycerol-3-phosphate acyltransferase converts LPA into phosphatidic acid (1,2-diacyl-sn-glycerol 3-phosphate) by esterifying an acyl-group to the sn-2 position of the glycerol backbone. Next, magnesium-dependent phosphatidate phosphatase catalyzes the conversion of phosphatidic acid into diacylglycerol. Last, the enzyme diacylglycerol O-acyltransferase synthesizes triacylglycerol from diacylglycerol and a fatty acyl-CoA.

Proteins:
Glycerol-3-phosphate dehydrogenase [NAD(+)], cytoplasmic (Gpd1, Q5I0F4)

Metabolites:
Clupanodonoyl-CoA; Coenzyme A; DG(22:0/18:0/0:0); Dihydroxyacetone phosphate; Docosanoyl-CoA; Glycerol 3-phosphate; Hydrogen Ion; LysoPA(22:0/0:0); NAD; NADH; PA(22:0/18:0); Phosphate; Stearoyl-CoA; TG(22:0/18:0/22:5(7Z,10Z,13Z,16Z,19Z)); Water

Reactions among these elements:
1. Dihydroxyacetone phosphate + NADH => Glycerol 3-phosphate + NAD; catalysed by Glycerol-3-phosphate dehydrogenase [NAD(+)], cytoplasmic
2. Docosanoyl-CoA + Glycerol 3-phosphate => Coenzyme A + LysoPA(22:0/0:0); catalysed by Glycerol-3-phosphate acyltransferase (Gpat2)
3. LysoPA(22:0/0:0) + Stearoyl-CoA => Coenzyme A + PA(22:0/18:0); catalysed by 1-Acyl-sn-glycerol-3-phosphate acyltransferase
4. PA(22:0/18:0) + Water => DG(22:0/18:0/0:0) + Phosphate; catalysed by Phosphatidate phosphatase
5. DG(22:0/18:0/0:0) + Clupanodonoyl-CoA => TG(22:0/18:0/22:5(7Z,10Z,13Z,16Z,19Z)) + Coenzyme A; catalysed by Diacylglycerol O-acyltransferase

References:
PMID 15057822, PMID 22673903